AGORA2 Escherichia coli BCE006 MS 23: Bile acid metabolism
Organism: Escherichia coli BCE006 MS 23
6 reactions and 2 genes.

- Cholate + NAD+ <=> 3alpha,12alpha-Dihydroxy-7-oxo-5beta-cholanate + H+ + NADH in the cytosol. 7-alpha-hydroxysteroid dehydrogenase, no gene assigned.
- Cholate [periplasm] + NAD+ [cytosol] <=> 3alpha,12alpha-Dihydroxy-7-oxo-5beta-cholanate [periplasm] + H+ [cytosol] + NADH [cytosol]. 7-alpha hydroxysteroid dehydrogenase, NAD+ dependent, cholate specific, periplasmatic, no gene assigned.
- chenodeoxycholate [periplasm] + NAD+ [cytosol] <=> 7-Dehydrochenodeoxycholate [periplasm] + H+ [cytosol] + NADH [cytosol]. 7-alpha hydroxysteroid dehydrogenase, NAD+ dependent, chenodeoxycholate specific, periplasmatic, no gene assigned.
- Glycodeoxycholic Acid + H2O => deoxycholic acid + Glycine + H+ in the periplasm. Glycodeoxycholate hydrolysis by bile salt hydrolase (EC 3.5.1.24), periplasmatic, no gene assigned.
- 3alpha,7alpha,12alpha,24-Tetrahydroxy-5beta-cholestanoyl-CoA + NAD+ <=> 3alpha,7alpha,12alpha-trihydroxy-24-oxo-5beta-cholestan-26-oyl-CoA(4-) + H+ + NADH in the cytosol. rxn03289, encoded by ECBCE006MS23_RS13080 or ECBCE006MS23_RS21580.
- H2O + Taurodeoxycholic acid => deoxycholic acid + Taurine in the periplasm. Taurodeoxycholate hydrolysis by bile salt hydrolase (EC 3.5.1.24), periplasmatic, no gene assigned.

Genes: ECBCE006MS23_RS13080, ECBCE006MS23_RS21580